Tetrahydrobiopterin metabolism in Salmonella enterica subsp enterica serovar Enteritidis str CDC 2010K 1729
Subsystem of AGORA2 Salmonella enterica subsp enterica serovar Enteritidis str CDC 2010K 1729, a genome-scale metabolic model of Salmonella enterica subsp enterica serovar Enteritidis str CDC 2010K 1729, version 2.01. It holds 3 reactions and 2 genes.

- 6,7-dihydrobiopterin + proton + Nicotinamide adenine dinucleotide - reduced => Nicotinamide adenine dinucleotide + 5,6,7,8-tetrahydrobiopterin in the cytosol. 6, 7-Dihydropteridine Reductase (EC 1.5.1.34), encoded by SEEE1729_RS29760.
- GTP + Water => 7,8-dihydroneopterin 3-triphosphate(4-) + Formate + proton in the cytosol. GTP Cyclohydrolase I (EC 3.5.4.16), encoded by 885383.3.3093_1.peg.
- 6,7-dihydrobiopterin + proton + Nicotinamide adenine dinucleotide phosphate - reduced => Nicotinamide adenine dinucleotide phosphate + 5,6,7,8-tetrahydrobiopterin in the cytosol. NADPH:6, 7-Dihydropteridine Oxidoreductase Ec:1.5.1.34, encoded by SEEE1729_RS29760.

Genes: SEEE1729_RS29760, 885383.3.3093_1.peg